One subsystem of Staphylococcus_intermedius_ATCC_27335 (opencobra/cobratoolbox), a genome-scale metabolic model of Staphylococcus intermedius: 6 reactions and 11 genes.

- 3,4-Dihydroxymandelaldehyde + H+ + NADH <=> 3,4-Dihydroxyphenylethyleneglycol + NAD+ in the cytosol. 3, 4-Dihydroxyphenylethyleneglycol:NAD+ Oxidoreductase (EC 1.1.1.1), encoded by g.31991.CDS.735 or g.31991.CDS.19 or g.31991.CDS.981 or g.31991.CDS.1395.
- L-dopa + H+ => CO2 + dopaminium(1+) in the cytosol. 3-Hydroxy-L-Tyrosine Carboxy-Lyase (EC 4.1.1.28), encoded by g.31991.CDS.534.
- NAD+ + Prephenate => 3-(4-hydroxyphenyl)pyruvate + CO2 + NADH in the cytosol. prephenate dehydrogenase (EC 1.3.1.12), encoded by g.31991.CDS.134.
- 2-Oxoglutarate + L-tyrosine <=> 3-(4-hydroxyphenyl)pyruvate + L-glutamate(1-) in the cytosol. Tyrosine Transaminase (EC 2.6.1.1, 2.6.1.5, 2.6.1.57), encoded by (g.31991.CDS.1662 or g.31991.CDS.89 or g.31991.CDS.1327 or g.31991.CDS.983) or g.31991.CDS.947.
- NADP+ + Prephenate => 3-(4-hydroxyphenyl)pyruvate + CO2 + NADPH in the cytosol. PrephenateNADP+ oxidoreductase(decarboxylating) (EC 1.3.1.13), encoded by g.31991.CDS.134.
- H+ + L-tyrosine => CO2 + tyraminium in the cytosol. L-Tyrosine Carboxy-Lyase (EC 4.1.1.25, 4.1.1.28), encoded by g.31991.CDS.534.

Subsystem: Tyrosine metabolism